Glycolysis / Gluconeogenesis in Limosilactobacillus reuteri
Subsystem of Lactobacillus reuteri strain 114g (Tjmoutinho/Lactobacillus), a genome-scale metabolic model of Limosilactobacillus reuteri. It holds 19 reactions and 33 genes.
The model file names no subsystems; reactions are grouped by the subsystem or pathway that their identifiers have in BiGG, VMH, KEGG or MetaCyc, so a group may be only a fragment of its pathway.

- Oxaloacetate + ITP <-> CO2 + Phosphoenolpyruvate + IDP in the cytosol. ITP:oxaloacetate carboxy-lyase (adding ITP; phosphoenolpyruvate-forming) (EC 4.1.1.32), encoded by 1598_._326_._peg_._2031.
- ATP + Pyruvate <-> ADP + Phosphoenolpyruvate + H+ in the cytosol. ATP:pyruvate 2-O-phosphotransferase (EC 2.7.1.40), encoded by 1598_._326_._peg_._125.
- 2-Phospho-D-glycerate <-> H2O + Phosphoenolpyruvate in the cytosol. 2-phospho-D-glycerate hydro-lyase (phosphoenolpyruvate-forming) (EC 4.2.1.11), encoded by 1598_._326_._peg_._202 or (1598_._326_._peg_._1579 or 1598_._326_._peg_._1657 or 1598_._326_._peg_._379).
- NAD + Phosphate + Glyceraldehyde3-phosphate <-> NADH + H+ + 1,3-Bisphospho-D-glycerate in the cytosol. D-Glyceraldehyde-3-phosphate:NAD+ oxidoreductase(phosphorylating) (EC 1.2.1.12, 1.2.1.59), encoded by 1598_._326_._peg_._205.
- ATP + 3-Phosphoglycerate <-> ADP + 1,3-Bisphospho-D-glycerate in the cytosol. ATP:3-phospho-D-glycerate 1-phosphotransferase (EC 2.7.2.3), encoded by 1598_._326_._peg_._204.
- H+ + 1,3-Bisphospho-D-glycerate <-> DPG in the cytosol. 3-phospho-D-glycerate 1,2-phosphomutase (EC 5.4.2.1, 5.4.2.4), encoded by 1598_._326_._peg_._1028.
- Oxaloacetate + GTP -> CO2 + GDP + Phosphoenolpyruvate in the cytosol. GTP:oxaloacetate carboxy-lyase (adding GTP;phosphoenolpyruvate-forming) (EC 4.1.1.32), encoded by 1598_._326_._peg_._2031.
- NAD + L-Lactate <-> NADH + Pyruvate + H+ in the cytosol. (S)-Lactate:NAD+ oxidoreductase (EC 1.1.1.27), encoded by (1598_._326_._peg_._1302 or 1598_._326_._peg_._1492 or 1598_._326_._peg_._1626 or 1598_._326_._peg_._1721 or 1598_._326_._peg_._2274 or 1598_._326_._peg_._312 or 1598_._326_._peg_._453) or (1598_._326_._peg_._1302 or 1598_._326_._peg_._1492 or 1598_._326_._peg_._1626 or 1598_._326_._peg_._1721 or 1598_._326_._peg_._2274 or 1598_._326_._peg_._312 or 1598_._326_._peg_._453).
- Pyruvate + TPP + H+ -> CO2 + 2-Hydroxyethyl-ThPP in the cytosol. pyruvate:thiamin diphosphate acetaldehydetransferase (decarboxylating) (EC 1.2.4.1, 2.2.1.6, 4.1.1.1), encoded by 1598_._326_._peg_._240 or (1598_._326_._peg_._1805 and 1598_._326_._peg_._1806).
- Lipoamide + 2-Hydroxyethyl-ThPP <-> TPP + S-Acetyldihydrolipoamide in the cytosol. 2-(alpha-Hydroxyethyl)thiamine diphosphate:lipoamide (EC 1.2.4.1), encoded by 1598_._326_._peg_._1805 and 1598_._326_._peg_._1806.
- Acetyl-CoA + Dihydrolipoamide <-> CoA + S-Acetyldihydrolipoamide in the cytosol. acetyl-CoA:enzyme N6-(dihydrolipoyl)lysine S-acetyltransferase (EC 2.3.1.12), encoded by 1598_._326_._peg_._1804.
- Glyceraldehyde3-phosphate <-> Glycerone-phosphate in the cytosol. D-glyceraldehyde-3-phosphate aldose-ketose-isomerase (EC 5.3.1.1), encoded by 1598_._326_._peg_._1395 or 1598_._326_._peg_._1538 or 1598_._326_._peg_._203.
- 2-Phospho-D-glycerate <-> 3-Phosphoglycerate in the cytosol. 2-Phospho-D-glycerate 2,3-phosphomutase (EC 5.4.2.1, 5.4.2.11, 5.4.2.12), encoded by 1598_._326_._peg_._220 or 1598_._326_._peg_._527.
- NAD + Ethanol <-> NADH + H+ + Acetaldehyde in the cytosol. Ethanol:NAD+ oxidoreductase (EC 1.1.1.1, 1.1.1.71), encoded by (1598_._326_._peg_._1260 or 1598_._326_._peg_._1308 or 1598_._326_._peg_._1952 or 1598_._326_._peg_._494) or (1598_._326_._peg_._1260 or 1598_._326_._peg_._1308 or 1598_._326_._peg_._1952 or 1598_._326_._peg_._494).
- Glucose-1-phosphate <-> D-glucose-6-phosphate in the cytosol. alpha-D-Glucose 1-phosphate 1,6-phosphomutase (EC 5.4.2.2, 5.4.2.5), encoded by 1598_._326_._peg_._389.
- D-glucose-6-phosphate <-> beta-D-Glucose 6-phosphate in the cytosol. alpha-D-Glucose 6-phosphate ketol-isomerase (EC 5.1.3.15, 5.3.1.9), encoded by 1598_._326_._peg_._171.
- beta-D-Glucose 6-phosphate <-> D-fructose-6-phosphate in the cytosol. beta-D-Glucose 6-phosphate ketol-isomerase (EC 5.3.1.9), encoded by 1598_._326_._peg_._171.
- ATP + beta-D-Glucose <-> ADP + H+ + beta-D-Glucose 6-phosphate in the cytosol. ATP:beta-D-glucose 6-phosphotransferase (EC 2.7.1.1, 2.7.1.2), encoded by 1598_._326_._peg_._2156.
- D-Glucose <-> beta-D-Glucose in the cytosol. D-glucose 1-epimerase (EC 5.1.3.3), encoded by 1598_._326_._peg_._2098.

Genes: 1598_._326_._peg_._1805, 1598_._326_._peg_._1806, 1598_._326_._peg_._2031, 1598_._326_._peg_._125, 1598_._326_._peg_._205, 1598_._326_._peg_._171, 1598_._326_._peg_._1302, 1598_._326_._peg_._1492, 1598_._326_._peg_._1626, 1598_._326_._peg_._1721, 1598_._326_._peg_._2274, 1598_._326_._peg_._312, 1598_._326_._peg_._453, 1598_._326_._peg_._1395, 1598_._326_._peg_._1538, 1598_._326_._peg_._203, 1598_._326_._peg_._1804, 1598_._326_._peg_._2156, 1598_._326_._peg_._204, 1598_._326_._peg_._220, 1598_._326_._peg_._527, 1598_._326_._peg_._1260, 1598_._326_._peg_._1308, 1598_._326_._peg_._1952, 1598_._326_._peg_._494, 1598_._326_._peg_._240, 1598_._326_._peg_._202, 1598_._326_._peg_._1579, 1598_._326_._peg_._1657, 1598_._326_._peg_._379, 1598_._326_._peg_._1028, 1598_._326_._peg_._389, 1598_._326_._peg_._2098